Path2Models BMID000000140716: Pyruvate metabolism
Organism: Synechocystis sp. PCC 6803 substr. PCC-N
36 reactions and 51 genes.
The model assigns no subsystems; reactions are grouped by the KEGG pathway of their KEGG reaction, so a group may be only a fragment of its pathway. Arrows are two-way because the pipeline did not curate directions.

reaction | equation | compartment | EC | gene rule | PMID
MNXR341_i: Acetyl-CoA:acetyl-CoA C-acetyltransferase | CoA + acetoacetyl-CoA(4-) ⇌ 2 acetyl-CoA(4-) | intracellular | 2.3.1.16, 2.3.1.9 | SYNPCCN_1305 | -
MNXR15075_i: acetyl-CoA:enzyme N6-(dihydrolipoyl)lysine S-acetyltransferase | dihydrolipoylprotein + acetyl-CoA(4-) ⇌ CoA + [Dihydrolipoyllysine-residue acetyltransferase] S-acetyldihydrolipoyllysine | intracellular | 2.3.1.12 | SYNPCCN_2041 or SYNPCCN_0179 or SYNPCCN_0870 or SYNPCCN_2019 | -
MNXR59470_i: R03270 | H(+) + [Dihydrolipoyllysine-residue acetyltransferase] S-acetyldihydrolipoyllysine + Thiamine diphosphate ⇌ 2-Hydroxyethyl-ThPP + Enzyme N6-(lipoyl)lysine | intracellular | 1.2.4.1 | SYNPCCN_0870 or SYNPCCN_2019 or SYNPCCN_0179 or SYNPCCN_2041 | -
MNXR59103_i: pyruvate:thiamin diphosphate acetaldehydetransferase (decarboxylating) | H(+) + H(+) + pyruvate + Thiamine diphosphate ⇌ CO(2) + 2-Hydroxyethyl-ThPP | intracellular | 1.2.4.1, 2.2.1.6, 4.1.1.1 | SYNPCCN_0870 or SYNPCCN_2019 or SYNPCCN_1400 or SYNPCCN_1407 or SYNPCCN_2310 or SYNPCCN_0179 or SYNPCCN_2041 or MetaCyc_GJOT_880_MONOMER or MetaCyc_GJOT_2049_MONOMER | -
MNXR4381_i: phosphate:oxaloacetate carboxy-lyase (adding phosphate;phosphoenolpyruvate-forming) | H(+) + oxaloacetate + phosphate ⇌ CO(2) + H2O + phosphoenolpyruvate | intracellular | 4.1.1.31 | SYNPCCN_1817 | -
MNXR3470_i: (S)-malate:NAD+ oxidoreductase (decarboxylating) | NAD(+) + (S)-malate ⇌ NADH(2-) + CO(2) + pyruvate | intracellular | 1.1.1.38, 1.1.1.39, 1.1.1.40, 4.1.1.3 | SYNPCCN_0085 or MetaCyc_GJOT_84_MONOMER | -
MNXR56605_i: pyruvate:ferredoxin 2-oxidoreductase (CoA-acetylating) | H(+) + CO(2) + reduced ferredoxin + acetyl-CoA(4-) ⇌ CoA + oxidized ferredoxin + pyruvate | intracellular | 1.2.7.-, 1.2.7.1 | SYNPCCN_0179 or SYNPCCN_0870 or SYNPCCN_2019 or SYNPCCN_2041 or SYNPCCN_2809 or MetaCyc_GJOT_2857_MONOMER | -
MNXR4545_i: ATP:pyruvate 2-O-phosphotransferase | pyruvate + ATP ⇌ H(+) + ADP + phosphoenolpyruvate | intracellular | 2.7.1.40 | SYNPCCN_0999 or SYNPCCN_2657 or SYNPCCN_2023 or SYNPCCN_2703 or MetaCyc_GJOT_2704_MONOMER or MetaCyc_GJOT_1012_MONOMER | -
MNXR4414_i: ATP:pyruvate,water phosphotransferase | H2O + pyruvate + ATP ⇌ 2 H(+) + AMP + phosphoenolpyruvate + phosphate | intracellular | 2.7.9.2 | SYNPCCN_2703 or SYNPCCN_0999 or SYNPCCN_2657 or MetaCyc_GJOT_2751_MONOMER | -
MNXR15015_i: NTP:pyruvate O2-phosphotransferase | pyruvate + ribonucleoside triphosphate ⇌ ribonucleoside diphosphate + phosphoenolpyruvate | intracellular | 2.7.1.40 | SYNPCCN_0999 or SYNPCCN_2657 or SYNPCCN_2703 | -
MNXR4383_i: ATP:oxaloacetate carboxy-lyase (transphosphorylating;phosphoenolpyruvate-forming) | CO(2) + ADP + phosphoenolpyruvate ⇌ ATP + oxaloacetate | intracellular | 4.1.1.49 | SYNPCCN_1817 | -
MNXR3464_i: (S)-malate:NAD+ oxidoreductase | H(+) + NADH(2-) + oxaloacetate ⇌ NAD(+) + (S)-malate | intracellular | 1.1.1.299, 1.1.1.37, 1.1.1.38 | SYNPCCN_2505 or MetaCyc_GJOT_2551_MONOMER | -
MNXR2338_i: (S)-malate hydro-lyase (fumarate-forming) | H2O + fumarate(2-) ⇌ (S)-malate | intracellular | 4.2.1.2 | SYNPCCN_2233 or MetaCyc_GJOT_2273_MONOMER | -
MNXR3468_i: (S)-malate:NADP+ oxidoreductase | H(+) + oxaloacetate + NADPH ⇌ NADP(+) + (S)-malate | intracellular | 1.1.1.299, 1.1.1.82 | SYNPCCN_2505 | -
MNXR3471_i: (S)-Malate:NADP+ oxidoreductase(oxaloacetate-decarboxylating) | CO(2) + pyruvate + NADPH ⇌ NADP(+) + (S)-malate | intracellular | 1.1.1.38, 1.1.1.39, 1.1.1.40, 4.1.1.3 | MetaCyc_GJOT_84_MONOMER | -
MNXR3388_i: acetyl-CoA:glyoxylate C-acetyltransferase (thioester-hydrolysing, carboxymethyl-forming) | H2O + acetyl-CoA(4-) + glyoxylate ⇌ H(+) + CoA + (S)-malate | intracellular | 2.3.3.9, 4.1.3.2 | - | -
MNXR60456_i: enzyme N6-(dihydrolipoyl)lysine:NAD+ oxidoreductase | H(+) + NADH(2-) + Enzyme N6-(lipoyl)lysine ⇌ dihydrolipoylprotein + NAD(+) | intracellular | 1.8.1.4 | SYNPCCN_0179 or SYNPCCN_0870 or SYNPCCN_2019 or SYNPCCN_2041 | -
MNXR3212_i: (R)-Lactate:NAD+ oxidoreductase | H(+) + NADH(2-) + pyruvate ⇌ (R)-lactate + NAD(+) | intracellular | 1.1.1.28 | SYNPCCN_2988 or MetaCyc_GJOT_3044_MONOMER | -
MNXR2772_i: (R)-S-Lactoylglutathione hydrolase | H(+) + (R)-lactate + glutathione ⇌ (R)-S-lactoylglutathionate(1-) + H2O | intracellular | 3.1.2.6 | SYNPCCN_0374 or SYNPCCN_1276 or MetaCyc_GJOT_379_MONOMER | -
MNXR3231_i: (R)-S-Lactoylglutathione methylglyoxal-lyase (isomerizing) | methylglyoxal + glutathione ⇌ (R)-S-lactoylglutathionate(1-) | intracellular | 4.4.1.5 | SYNPCCN_2135 | -
MNXR657_i: Acetaldehyde:NAD+ oxidoreductase | H2O + acetaldehyde + NAD(+) ⇌ 2 H(+) + NADH(2-) + acetate | intracellular | 1.17.1.4, 1.2.1.18, 1.2.1.19, 1.2.1.21, 1.2.1.22, 1.2.1.24, 1.2.1.28, 1.2.1.3, 1.2.1.31, 1.2.1.32, 1.2.1.36, 1.2.1.39, 1.2.1.41, 1.2.1.46, 1.2.1.47, 1.2.1.48, 1.2.1.5, 1.2.1.69, 1.2.1.8, 1.5.1.12 | MetaCyc_GJOT_2647_MONOMER | -
MNXR390_i: ATP:acetate phosphotransferase | acetyl phosphate(2-) + ADP ⇌ acetate + ATP | intracellular | 2.7.2.1, 2.7.2.15 | SYNPCCN_0613 or MetaCyc_GJOT_621_MONOMER | -
MNXR56306_i: ATP:acetate adenylyltransferase | H(+) + acetate + ATP ⇌ diphosphate(3-) + acetyl AMP | intracellular | 6.2.1.1 | SYNPCCN_2534 | -
MNXR56276_i: acetyl adenylate:CoA acetyltransferase | H(+) + AMP + acetyl-CoA(4-) ⇌ CoA + acetyl AMP | intracellular | 6.2.1.1 | SYNPCCN_2534 | -
MNXR8294_i: diphosphate:acetate phosphotransferase | acetyl phosphate(2-) + phosphate ⇌ diphosphate(3-) + acetate | intracellular | 2.7.2.12 | SYNPCCN_0613 | -
MNXR9724_i: Acetate:CoA ligase (ADP-forming) | CoA + acetate + ATP ⇌ acetyl-CoA(4-) + ADP + phosphate | intracellular | 6.2.1.13 | SYNPCCN_2534 or MetaCyc_GJOT_2581_MONOMER | -
MNXR3135_i: acetyl-CoA:3-methyl-2-oxobutanoate C-acetyltransferase (thioester-hydrolysing, carboxymethyl-forming) | H2O + acetyl-CoA(4-) + 3-methyl-2-oxobutanoate ⇌ H(+) + CoA + (2S)-2-isopropylmalate(2-) | intracellular | 2.3.3.13, 4.1.3.12 | SYNPCCN_1787 or SYNPCCN_2114 or MetaCyc_GJOT_1811_MONOMER or MetaCyc_GJOT_2146_MONOMER | -
MNXR4502_i: acetyl-CoA:phosphate acetyltransferase | CoA + acetyl phosphate(2-) ⇌ acetyl-CoA(4-) + phosphate | intracellular | 2.3.1.8 | SYNPCCN_1130 or MetaCyc_GJOT_1145_MONOMER | -
MNXR358_i: Acetyl-CoA:carbon-dioxide ligase (ADP-forming) | H(+) + malonyl-CoA(5-) + ADP + phosphate ⇌ acetyl-CoA(4-) + ATP + bicarbonate | intracellular | 6.4.1.2 | SYNPCCN_2126 or SYNPCCN_2286 or SYNPCCN_2333 or SYNPCCN_3046 | -
MNXR4175_i: Acetyl-CoA:formate C-acetyltransferase | CoA + pyruvate ⇌ acetyl-CoA(4-) + formate | intracellular | 1.97.1.4, 2.3.1.54 | SYNPCCN_0179 or SYNPCCN_0870 or SYNPCCN_2019 or SYNPCCN_2041 | -
MNXR353_i: acetaldehyde:NAD+ oxidoreductase (CoA-acetylating) | H(+) + NADH(2-) + acetyl-CoA(4-) ⇌ CoA + acetaldehyde + NAD(+) | intracellular | 1.2.1.10 | MetaCyc_GJOT_2647_MONOMER | -
MNXR3204_i: (S)-lactaldehyde:NAD+ oxidoreductase | H2O + (S)-lactaldehyde + NAD(+) ⇌ 2 H(+) + NADH(2-) + (S)-lactate | intracellular | 1.2.1.-, 1.2.1.21, 1.2.1.22 | MetaCyc_GJOT_2157_MONOMER | -
MNXR3215_i: (S)-Lactate:NAD+ oxidoreductase | H(+) + NADH(2-) + pyruvate ⇌ (S)-lactate + NAD(+) | intracellular | 1.1.1.27 | MetaCyc_GJOT_2551_MONOMER | -
MNXR55831_i: GTP:oxaloacetate carboxy-lyase (adding GTP;phosphoenolpyruvate-forming) | H(+) + oxaloacetate + GTP ⇌ CO(2) + GDP(2-) + phosphoenolpyruvate | intracellular | 4.1.1.32 | SYNPCCN_1817 | -
MNXR57656_i: ITP:oxaloacetate carboxy-lyase (adding ITP; phosphoenolpyruvate-forming) | H(+) + CO(2) + phosphoenolpyruvate + IDP ⇌ ITP(3-) + oxaloacetate | intracellular | 4.1.1.32, 4.1.1.49 | SYNPCCN_1817 | -
MNXR35686_i: Succinate:ubiquinone oxidoreductase | succinate(2-) + Ubiquinone ⇌ Ubiquinol + fumarate(2-) | intracellular | 1.3.5.1 | SYNPCCN_0944 or SYNPCCN_1194 or SYNPCCN_2569 | -

Genes: SYNPCCN_0870, SYNPCCN_2019, SYNPCCN_1400, SYNPCCN_1407, SYNPCCN_2310, SYNPCCN_0179, SYNPCCN_2041, MetaCyc_GJOT_880_MONOMER, MetaCyc_GJOT_2049_MONOMER, SYNPCCN_0999, SYNPCCN_2657, SYNPCCN_2023, SYNPCCN_2703, MetaCyc_GJOT_2704_MONOMER, MetaCyc_GJOT_1012_MONOMER, SYNPCCN_2233, MetaCyc_GJOT_2273_MONOMER, SYNPCCN_2505, MetaCyc_GJOT_2551_MONOMER, SYNPCCN_1305, SYNPCCN_1787, SYNPCCN_2114, MetaCyc_GJOT_1811_MONOMER, MetaCyc_GJOT_2146_MONOMER, SYNPCCN_1130, MetaCyc_GJOT_1145_MONOMER, SYNPCCN_0613, MetaCyc_GJOT_621_MONOMER, SYNPCCN_1817, MetaCyc_GJOT_2751_MONOMER, SYNPCCN_2135, SYNPCCN_2988, MetaCyc_GJOT_3044_MONOMER, SYNPCCN_0374, SYNPCCN_1276, MetaCyc_GJOT_379_MONOMER, SYNPCCN_0085, MetaCyc_GJOT_84_MONOMER, SYNPCCN_2534, SYNPCCN_2126, SYNPCCN_2286, SYNPCCN_2333, SYNPCCN_3046, SYNPCCN_2809, MetaCyc_GJOT_2857_MONOMER, MetaCyc_GJOT_2581_MONOMER, SYNPCCN_0944, SYNPCCN_1194, SYNPCCN_2569, MetaCyc_GJOT_2647_MONOMER, MetaCyc_GJOT_2157_MONOMER